EMBL GEMs Marinospirillum alkaliphilum DSM 21637: Murein Recycling
Organism: Marinospirillum alkaliphilum DSM 21637
25 reactions and 16 genes.
The model file names no subsystems; reactions are grouped by the subsystem or pathway that their identifiers have in BiGG, VMH, KEGG or MetaCyc, so a group may be only a fragment of its pathway.

reaction | equation | compartment | EC | gene rule | PMID
Murein D,D-endopeptidase (murein4px4px4p) (periplasm) | H2O + Three disacharide linked murein units (tetrapeptide crosslinked tetrapeptide (A2pm->D-ala) & tetrapeptide corsslinked tetrapeptide (A2pm->D-ala)) (middle of chain) → Three disacharide linked murein units (tetrapeptide crosslinked tetrapeptide (A2pm->D-ala), one uncrosslinked tetrapaptide) (middle of chain) | periplasm | - | - | -
Murein lytic transglycosylase (murein4px4p4p) (periplasm) | Three disacharide linked murein units (tetrapeptide crosslinked tetrapeptide (A2pm->D-ala), one uncrosslinked tetrapaptide) (middle of chain) → N-Acetyl-D-glucosamine(anhydrous)N-Acetylmuramyl-tetrapeptide + Two disacharide linked murein units, tetrapeptide corsslinked tetrapeptide (A2pm->D-ala) (middle of chain) | periplasm | - | WP_072325411.1 or WP_072326014.1 or WP_072326645.1 or WP_072326818.1 or WP_084662238.1 | -
N-Acetyl-D-glucosamine(anhydrous)N-Acetylmuramyl-tetrapeptide amidase (periplasm) | N-Acetyl-D-glucosamine(anhydrous)N-Acetylmuramyl-tetrapeptide + H2O → L-alanine-D-glutamate-meso-2,6-diaminoheptanedioate-D-alanine + N-Acetyl-D-glucosamine(anhydrous)N-Acetylmuramic acid | periplasm | - | WP_072325462.1 | -
GlcNAc-anhMurNAc transport in via proton symport (periplasm) | N-Acetyl-D-glucosamine(anhydrous)N-Acetylmuramic acid [periplasm] + H+ [periplasm] → N-Acetyl-D-glucosamine(anhydrous)N-Acetylmuramic acid [cytosol] + H+ [cytosol] | several | - | WP_084662216.1 | -
N-Acetyl-D-glucosamine(anhydrous)N-Acetylmuramyl beta -1,4-N-acetylglucosaminidase | N-Acetyl-D-glucosamine(anhydrous)N-Acetylmuramic acid + H2O → N-Acetyl-D-glucosamine + 1,6-anhydrous-N-Acetylmuramate | cytosol | - | WP_084661848.1 | -
N-acetylglucosamine kinase | N-Acetyl-D-glucosamine + ATP → N-Acetyl-D-glucosamine 6-phosphate + ADP + H+ | cytosol | 2.7.1.59 | - | -
1,6-anhydrous-N-Acetylmuramate kinase | 1,6-anhydrous-N-Acetylmuramate + ATP + H2O → N-acetylmuramate 6-phosphate + ADP + H+ | cytosol | - | WP_072325625.1 | -
GlcNAc-anhMurNAc tetrapeptide transport in via proton symport (periplasm) | N-Acetyl-D-glucosamine(anhydrous)N-Acetylmuramyl-tetrapeptide [periplasm] + H+ [periplasm] → N-Acetyl-D-glucosamine(anhydrous)N-Acetylmuramyl-tetrapeptide [cytosol] + H+ [cytosol] | several | - | WP_084662216.1 | -
N-Acetyl-D-glucosamine(anhydrous)N-Acetylmuramyl-tetrapeptide amidase | N-Acetyl-D-glucosamine(anhydrous)N-Acetylmuramyl-tetrapeptide + H2O → L-alanine-D-glutamate-meso-2,6-diaminoheptanedioate-D-alanine + N-Acetyl-D-glucosamine(anhydrous)N-Acetylmuramic acid | cytosol | - | WP_072325156.1 | -
UDP-N-acetylmuramate:L-alanyl-gamma-D-glutamyl-meso-diaminopimelate-D-alanine ligase | L-alanine-D-glutamate-meso-2,6-diaminoheptanedioate-D-alanine + ATP + UDP-N-acetylmuramate → ADP + H+ + Phosphate + UDP-N-acetylmuramoyl-L-alanyl-D-gamma-glutamyl-meso-2,6-diaminopimelate-D-alanine | cytosol | - | WP_072326630.1 | -
UDP-N-acetylmuramoyl-L-alanyl-D-gamma-glutamyl-meso-2,6-diaminopimelate-D-alanine L,D-carboxypeptidase | H2O + UDP-N-acetylmuramoyl-L-alanyl-D-gamma-glutamyl-meso-2,6-diaminopimelate-D-alanine → D-Alanine + UDP-N-acetylmuramoyl-L-alanyl-D-gamma-glutamyl-meso-2,6-diaminopimelate | cytosol | - | - | -
N-Acetyl-D-glucosamine(anhydrous)N-Acetylmuramyl-tetrapeptide beta -1,4-N-acetylglucosaminidase | N-Acetyl-D-glucosamine(anhydrous)N-Acetylmuramyl-tetrapeptide + H2O → N-Acetyl-D-glucosamine + 1,6-anhydrous-N-Acetylmuramyl-tetrapeptide | cytosol | - | WP_084661848.1 | -
Anhydrous-N-Acetylmuramyl-tetrapeptide amidase | 1,6-anhydrous-N-Acetylmuramyl-tetrapeptide + H2O → L-alanine-D-glutamate-meso-2,6-diaminoheptanedioate-D-alanine + 1,6-anhydrous-N-Acetylmuramate | cytosol | - | WP_072325156.1 | -
Murein D,D-endopeptidase (murein4px4p) (periplasm) | H2O + Two disacharide linked murein units, tetrapeptide corsslinked tetrapeptide (A2pm->D-ala) (middle of chain) → Two linked disacharide tetrapeptide murein units (uncrosslinked, middle of chain) | periplasm | - | - | -
Murein lytic transglycosylase (murein4p4p) (periplasm) | Two linked disacharide tetrapeptide murein units (uncrosslinked, middle of chain) → 2 N-Acetyl-D-glucosamine(anhydrous)N-Acetylmuramyl-tetrapeptide | periplasm | - | WP_072325411.1 or WP_072326014.1 or WP_072326645.1 or WP_072326818.1 or WP_084662238.1 | -
Murein L,D-endopeptidase (murein3px3p) (periplasm) | H2O + Two disacharide linked murein units, tripeptide crosslinked tripeptide (A2pm->A2pm) (middle of chain) → Two linked disacharide tripeptide murein units (uncrosslinked, middle of chain) | periplasm | - | WP_072324527.1 or WP_072325991.1 or WP_084661826.1 or WP_084661995.1 or WP_084662003.1 | -
Murein lytic transglycosylase (murein3p3p) (periplasm) | Two linked disacharide tripeptide murein units (uncrosslinked, middle of chain) → 2 N-Acetyl-D-glucosamine(anhydrous)N-Acetylmuramyl-tripeptide | periplasm | - | WP_072325411.1 or WP_072326014.1 or WP_072326645.1 or WP_072326818.1 or WP_084662238.1 | -
N-Acetyl-D-glucosamine(anhydrous)N-Acetylmuramyl-tripeptide amidase (periplasm) | N-Acetyl-D-glucosamine(anhydrous)N-Acetylmuramyl-tripeptide + H2O → L-alanine-D-glutamate-meso-2,6-diaminoheptanedioate + N-Acetyl-D-glucosamine(anhydrous)N-Acetylmuramic acid | periplasm | - | WP_072325462.1 | -
GlcNAc-anhMurNAc tripeptide transport in via proton symport (periplasm) | N-Acetyl-D-glucosamine(anhydrous)N-Acetylmuramyl-tripeptide [periplasm] + H+ [periplasm] → N-Acetyl-D-glucosamine(anhydrous)N-Acetylmuramyl-tripeptide [cytosol] + H+ [cytosol] | several | - | WP_084662216.1 | -
N-Acetyl-D-glucosamine(anhydrous)N-Acetylmuramyl-tripeptide amidase | N-Acetyl-D-glucosamine(anhydrous)N-Acetylmuramyl-tripeptide + H2O → L-alanine-D-glutamate-meso-2,6-diaminoheptanedioate + N-Acetyl-D-glucosamine(anhydrous)N-Acetylmuramic acid | cytosol | - | WP_072325156.1 | -
UDP-N-acetylmuramate:L-alanyl-gamma-D-glutamyl-meso-diaminopimelate ligase | L-alanine-D-glutamate-meso-2,6-diaminoheptanedioate + ATP + UDP-N-acetylmuramate → ADP + H+ + Phosphate + UDP-N-acetylmuramoyl-L-alanyl-D-gamma-glutamyl-meso-2,6-diaminopimelate | cytosol | - | WP_072326630.1 | -
N-Acetyl-D-glucosamine(anhydrous)N-Acetylmuramyl-tripeptide beta -1,4-N-acetylglucosaminidase | N-Acetyl-D-glucosamine(anhydrous)N-Acetylmuramyl-tripeptide + H2O → N-Acetyl-D-glucosamine + 1,6-anhydrous-N-Acetylmuramyl-tripeptide | cytosol | - | WP_084661848.1 | -
Anhydrous-N-Acetylmuramyl-tripeptide amidase | 1,6-anhydrous-N-Acetylmuramyl-tripeptide + H2O → L-alanine-D-glutamate-meso-2,6-diaminoheptanedioate + 1,6-anhydrous-N-Acetylmuramate | cytosol | - | WP_072325156.1 | -
Murein L,D-endopeptidase (murein5px3p) (periplasm) | H2O + Two disacharide linked murein units, pentapeptide corsslinked tripeptide (A2pm->A2pm) (middle of chain) → Two linked disacharide pentapeptide and tripeptide murein units (uncrosslinked, middle of chain) | periplasm | - | WP_072324527.1 or WP_072325991.1 or WP_084661826.1 or WP_084661995.1 or WP_084662003.1 | -
Murein lytic transglycosylase (murein4p3p) (periplasm) | Two linked disacharide tetrapeptide and tripeptide murein units (uncrosslinked, middle of chain) → N-Acetyl-D-glucosamine(anhydrous)N-Acetylmuramyl-tripeptide + N-Acetyl-D-glucosamine(anhydrous)N-Acetylmuramyl-tetrapeptide | periplasm | - | WP_072325411.1 or WP_072326014.1 or WP_072326645.1 or WP_072326818.1 or WP_084662238.1 | -

Genes: WP_072325156.1, WP_072325462.1, WP_084661848.1, WP_084662216.1, WP_072325625.1, WP_072324527.1, WP_072325991.1, WP_084661826.1, WP_084661995.1, WP_084662003.1, WP_072325411.1, WP_072326014.1, WP_072326645.1, WP_072326818.1, WP_084662238.1, WP_072326630.1